# Pantothenate and CoA biosynthesis - Yersinia hibernica LC20
KEGG pathway yel00770
Organism: Yersinia hibernica LC20 (Prokaryotes > Bacteria > Enterobacteria > Yersinia)
Projected from a reference pathway through KEGG orthologs, so not all of it need apply to this organism.
Only part of this genome's gene assignments is listed here.
Class: Metabolism > Metabolism of cofactors and vitamins

## Pantothenate biosynthesis, valine/L-aspartate => pantothenate (module M00119, complete in this genome)
1. L-Valine <=> 3-Methyl-2-oxobutanoic acid. L-Valine + 2-Oxoglutarate <=> 3-Methyl-2-oxobutanoic acid + L-Glutamate (R01214, EC 2.6.1.42). Catalysed by branched-chain amino acid aminotransferase: LC20_05092.
2. 3-Methyl-2-oxobutanoic acid => 2-Dehydropantoate. 5,10-Methylenetetrahydrofolate + 3-Methyl-2-oxobutanoic acid + H2O <=> Tetrahydrofolate + 2-Dehydropantoate (R01226, EC 2.1.2.11). Catalysed by 3-methyl-2-oxobutanoate hydroxymethyltransferase: panB (LC20_04441).
3. 2-Dehydropantoate <=> (R)-Pantoate. (R)-Pantoate + NADP+ <=> 2-Dehydropantoate + NADPH + H+ (R02472, EC 1.1.1.169). Catalysed by 2-dehydropantoate 2-reductase: LC20_01371.
4. New starting compound: L-Aspartate => beta-Alanine. L-Aspartate <=> beta-Alanine + CO2 (R00489, EC 4.1.1.11). Catalysed by aspartate 1-decarboxylase: panD (LC20_04443).
5. (R)-Pantoate + beta-Alanine => Pantothenate. ATP + (R)-Pantoate + beta-Alanine <=> AMP + Diphosphate + Pantothenate (R02473, EC 6.3.2.1). Catalysed by pantoate--beta-alanine ligase: LC20_04442.

## Coenzyme A biosynthesis, pantothenate => CoA (module M00120, complete in this genome)
1. Pantothenate => D-4'-Phosphopantothenate. ATP + Pantothenate <=> ADP + D-4'-Phosphopantothenate (R03018, EC 2.7.1.33). Catalysed by type I pantothenate kinase: LC20_04955.
2. D-4'-Phosphopantothenate => (R)-4'-Phosphopantothenoyl-L-cysteine. CTP + D-4'-Phosphopantothenate + L-Cysteine <=> CMP + Diphosphate + (R)-4'-Phosphopantothenoyl-L-cysteine (R04231, EC 6.3.2.5). Catalysed by phosphopantothenoylcysteine decarboxylase / phosphopantothenate---cysteine ligase: coaBC (LC20_05194).
3. (R)-4'-Phosphopantothenoyl-L-cysteine => Pantetheine 4'-phosphate. (R)-4'-Phosphopantothenoyl-L-cysteine <=> Pantetheine 4'-phosphate + CO2 (R03269, EC 4.1.1.36). Catalysed by phosphopantothenoylcysteine decarboxylase / phosphopantothenate---cysteine ligase: coaBC.
4. Pantetheine 4'-phosphate <=> Dephospho-CoA. ATP + Pantetheine 4'-phosphate <=> Diphosphate + Dephospho-CoA (R03035, EC 2.7.7.3). Catalysed by pantetheine-phosphate adenylyltransferase: LC20_05189.
5. Dephospho-CoA => CoA. ATP + Dephospho-CoA <=> ADP + CoA (R00130, EC 2.7.1.24). Catalysed by dephospho-CoA kinase: LC20_04489.

## Further reactions
Pantetheine 4'-phosphate <=> Dephospho-CoA. Dephospho-CoA + H2O <=> Pantetheine 4'-phosphate + AMP (R03036, EC 3.6.1.9). Catalysed by nucleoside triphosphate diphosphatase: LC20_04415.
CoA + Apo-[acyl-carrier protein] => Acyl-carrier protein + Adenosine 3',5'-bisphosphate. CoA + Apo-[acyl-carrier protein] <=> Adenosine 3',5'-bisphosphate + Acyl-carrier protein (R01625, EC 2.7.8.7). Catalysed by holo-[acyl-carrier protein] synthase: acpS (LC20_04147); enterobactin synthetase component D / holo-[acyl-carrier protein] synthase: LC20_02079.
Acyl-carrier protein => Pantetheine 4'-phosphate + Apo-[acyl-carrier protein]. Acyl-carrier protein + H2O <=> Pantetheine 4'-phosphate + Apo-[acyl-carrier protein] (R01623, EC 3.1.4.14). Catalysed by acyl carrier protein phosphodiesterase: LC20_01342.
Pyruvate => (S)-2-Acetolactate. (S)-2-Acetolactate + CO2 <=> 2 Pyruvate (R00226, EC 2.2.1.6). Catalysed by acetolactate synthase I/II/III large subunit: ilvB (LC20_02767), LC20_04518, LC20_05094; acetolactate synthase I/III small subunit: LC20_02768, LC20_04517; acetolactate synthase II small subunit: LC20_05093.
(S)-2-Acetolactate => (R)-2,3-Dihydroxy-3-methylbutanoate. (R)-2,3-Dihydroxy-3-methylbutanoate + NADP+ <=> (S)-2-Acetolactate + NADPH + H+ (R04439, EC 1.1.1.86). Catalysed by ketol-acid reductoisomerase: LC20_05087.
(R)-2,3-Dihydroxy-3-methylbutanoate => 3-Methyl-2-oxobutanoic acid. (R)-2,3-Dihydroxy-3-methylbutanoate <=> 3-Methyl-2-oxobutanoic acid + H2O (R04441, EC 4.2.1.9). Catalysed by dihydroxy-acid dehydratase: LC20_05091.
Pantetheine => Pantetheine 4'-phosphate. ATP + Pantetheine <=> ADP + Pantetheine 4'-phosphate (R02971, EC 2.7.1.33). Catalysed by type I pantothenate kinase: LC20_04955.
N-((R)-Pantothenoyl)-L-cysteine => (R)-4'-Phosphopantothenoyl-L-cysteine. ATP + N-((R)-Pantothenoyl)-L-cysteine <=> ADP + (R)-4'-Phosphopantothenoyl-L-cysteine (R04391, EC 2.7.1.33). Catalysed by type I pantothenate kinase: LC20_04955.

## Modules complete in this genome
Valine/isoleucine biosynthesis, pyruvate => valine / 2-oxobutanoate => isoleucine (M00019)
Pantothenate biosynthesis, valine/L-aspartate => pantothenate (M00119)
Coenzyme A biosynthesis, pantothenate => CoA (M00120)
